Cysteine and methionine metabolism in Streptomyces coelicolor A3(2)
Subsystem of scoGEM, a genome-scale metabolic model of Streptomyces coelicolor A3(2). It holds 1 reaction and 2 genes.
The model file names no subsystems; reactions are grouped by the subsystem or pathway that their identifiers have in BiGG, VMH, KEGG or MetaCyc, so a group may be only a fragment of its pathway.

reaction | equation | compartment | EC | gene rule | PMID
3-Mercaptopyruvate:cyanide sulfurtransferase | H+ + Mercaptopyruvate + Sulfite <=> Pyruvate + Thiosulfate | cytoplasm | 2.8.1.2 | SCO4164 or SCO5854 | -

Genes: SCO4164, SCO5854